One subsystem of AGORA2 Helicobacter pylori Hp H 16, a genome-scale metabolic model of Helicobacter pylori Hp H 16, version 2.01: 13 reactions and 20 genes.
Reactions are grouped by the subsystem they have in other AGORA2 strains.

- 2 Acetyl-CoA <-> Acetoacetyl-CoA + Coenzyme A in the cytoplasm. Acetyl Coenzyme A C-Acetyltransferase (EC 2.3.1.9), encoded by AYS25_RS00445 or WP_001878625.1 or AYS25_RS00445. Rhea 21039; KEGG R00238; MetaNetX MNXR95194.
- 2-aminomuconate(2-) + Water + proton + Nicotinamide adenine dinucleotide phosphate - reduced -> 2-oxoadipate(2-) + Nicotinamide adenine dinucleotide phosphate + Ammonium in the cytoplasm. 2-Aminomuconate Reductase (EC 1.5.1.-), encoded by WP_001169398.1. KEGG R01938; MetaNetX MNXR95807.
- chorismate + L-glutamine -> anthranilate + L-glutamate + proton + Pyruvate in the cytoplasm. anthranilate synthase (EC 4.1.3.27), encoded by 992038.3.1417_2.peg or 992038.3.1418_1.peg. MetaNetX MNXR32743.
- anthranilate + 5-Phospho-alpha-D-ribose 1-diphosphate -> Diphosphate + N-(5-Phospho-D-ribosyl)anthranilate in the cytoplasm. anthranilate phosphoribosyltransferase (EC 2.4.2.18), encoded by 992038.3.1416_5.peg. MetaNetX MNXR68365.
- N-(5-Phospho-D-ribosyl)anthranilate <-> 1-(2-Carboxyphenylamino)-1-deoxy-D-ribulose 5-phosphate in the cytoplasm. phosphoribosylanthranilate isomerase (EC 5.3.1.24), encoded by 992038.3.1415_9_6.peg. MetaNetX MNXR4422.
- 1-(2-Carboxyphenylamino)-1-deoxy-D-ribulose 5-phosphate + proton -> C-(3-Indolyl)-glycerol 3-phosphate + Carbon dioxide + Water in the cytoplasm. indole-3-glycerol-phosphate synthase (EC 4.1.1.48), encoded by 992038.3.1415_9_6.peg. MetaNetX MNXR3091.
- C-(3-Indolyl)-glycerol 3-phosphate + L-serine -> Glyceraldehyde 3-phosphate + Water + L-tryptophan in the cytoplasm. tryptophan synthase (indoleglycerol phosphate) (EC 4.2.1.20), encoded by 992038.3.1413_10.peg or 992038.3.1414_11.peg. MetaNetX MNXR7565.
- C-(3-Indolyl)-glycerol 3-phosphate <-> Glyceraldehyde 3-phosphate + Indole in the cytoplasm. (1S,2R)-1-C-(indol-3-yl)glycerol 3-phosphate (EC 4.2.1.20), encoded by (AYS25_RS06780 and AYS25_RS06775) or AYS25_RS02125. MetaNetX MNXR9546.
- Indole + L-serine -> Water + L-tryptophan in the cytoplasm. tryptophan synthase (indole) (EC 4.2.1.122, 4.2.1.20), encoded by (AYS25_RS06780 and AYS25_RS06775) or AYS25_RS02125.
- chorismate + Ammonium -> anthranilate + Water + proton + Pyruvate in the cytoplasm. anthranilate synthase 2 (EC 4.1.3.27), encoded by AYS25_RS06800 and AYS25_RS06795. MetaNetX MNXR81688.
- 5-(beta-Formylethyl)-4,6-dihydroxypicolinate + Water + Nicotinamide adenine dinucleotide phosphate <-> 5-(beta-Carboxyethyl)-4,6-dihydroxypicolinate + 2 proton + Nicotinamide adenine dinucleotide phosphate - reduced in the cytoplasm. 5-(2-Formylethyl)-4,6-dihydroxypicolinate: NADP+ Oxidoreductase, encoded by WP_000860889.1 or AYS25_RS06305.
- 5-(beta-Formylethyl)-4,6-dihydroxypicolinate + Water + Nicotinamide adenine dinucleotide <-> 5-(beta-Carboxyethyl)-4,6-dihydroxypicolinate + 2 proton + Nicotinamide adenine dinucleotide - reduced in the cytoplasm. 5-(2-Formylethyl)-4,6-dihydroxypicolinate: NAD+ Oxidoreductase, encoded by WP_000860889.1 or AYS25_RS06305.
- 2 3-hydroxyanthranilate + 4 O2 -> Cinnavalininate + 2 Hydrogen peroxide + 4 proton + 2 superoxide in the cytoplasm. Catalase (EC 1.11.1.6), encoded by AYS25_RS05125 or AYS25_RS03590 or WP_000247377.1 or WP_000719625.1. KEGG R02670.

Genes: AYS25_RS00445, WP_001878625.1, WP_001169398.1, 992038.3.1416_5.peg, 992038.3.1417_2.peg, 992038.3.1418_1.peg, AYS25_RS06800, AYS25_RS06795, WP_000860889.1, AYS25_RS06305, AYS25_RS05125, AYS25_RS03590, WP_000247377.1, WP_000719625.1, 992038.3.1415_9_6.peg, 992038.3.1413_10.peg, 992038.3.1414_11.peg, AYS25_RS06780, AYS25_RS06775, AYS25_RS02125

Subsystem: Tryptophan metabolism